A KEGG organism pathway
Organism: Klebsiella pneumoniae subsp. pneumoniae ATCC 43816 KPPR1 (Prokaryotes > Bacteria > Enterobacteria > Klebsiella) (part 1 of 3)
Genes are placed on KEGG's reference pathway by orthology. The organism may not use every step.

## Reaction sequence 1
1. beta-D-Glucose 6-phosphate <=> D-Glucono-1,5-lactone 6-phosphate. beta-D-Glucose 6-phosphate + NADP+ <=> D-Glucono-1,5-lactone 6-phosphate + NADPH + H+ (R02736, EC 1.1.1.363, 1.1.1.49). Catalysed by glucose-6-phosphate 1-dehydrogenase: zwf (VK055_0081). Alternatively: beta-D-Glucose 6-phosphate + NAD+ <=> D-Glucono-1,5-lactone 6-phosphate + NADH + H+ (R10907, EC 1.1.1.363). Catalysed by glucose-6-phosphate 1-dehydrogenase: zwf.
2. D-Glucono-1,5-lactone 6-phosphate <=> 6-Phospho-D-gluconate. D-Glucono-1,5-lactone 6-phosphate + H2O <=> 6-Phospho-D-gluconate (R02035, EC 3.1.1.31). Catalysed by 6-phosphogluconolactonase: pgl (VK055_1755), VK055_2823.
3. 6-Phospho-D-gluconate <=> D-Ribulose 5-phosphate. 6-Phospho-D-gluconate + NADP+ <=> D-Ribulose 5-phosphate + CO2 + NADPH + H+ (R01528, EC 1.1.1.44). Catalysed by 6-phosphogluconate dehydrogenase: gnd (VK055_5026). Alternatively: 6-Phospho-D-gluconate + NAD+ <=> D-Ribulose 5-phosphate + CO2 + NADH + H+ (R10221, EC 1.1.1.343). Catalysed by 6-phosphogluconate dehydrogenase: gnd.
4. D-Ribulose 5-phosphate <=> D-Xylulose 5-phosphate (R01529, EC 5.1.3.1). Catalysed by ribulose-phosphate 3-epimerase: rpe (VK055_3713).
5. From the product of step 3: D-Ribulose 5-phosphate <=> D-Ribose 5-phosphate. D-Ribose 5-phosphate <=> D-Ribulose 5-phosphate (R01056, EC 5.3.1.6). Catalysed by ribose 5-phosphate isomerase A: rpiA (VK055_4133); ribose 5-phosphate isomerase B: rpiB (VK055_1338).
6. D-Ribose 5-phosphate + D-Xylulose 5-phosphate <=> Sedoheptulose 7-phosphate + D-Glyceraldehyde 3-phosphate. Sedoheptulose 7-phosphate + D-Glyceraldehyde 3-phosphate <=> D-Ribose 5-phosphate + D-Xylulose 5-phosphate (R01641, EC 2.2.1.1). Catalysed by transketolase: tkt (VK055_1336), VK055_1701, VK055_1702, VK055_1942, VK055_1943, tkt3 (VK055_4125), tkt2 (VK055_4711).
7. Sedoheptulose 7-phosphate + D-Glyceraldehyde 3-phosphate <=> D-Erythrose 4-phosphate + D-Fructose 6-phosphate (R08575, EC 2.2.1.2). Catalysed by transaldolase: tal (VK055_1337), tal3 (VK055_2566), tal2 (VK055_4713).
8. D-Erythrose 4-phosphate + D-Xylulose 5-phosphate <=> D-Fructose 6-phosphate + D-Glyceraldehyde 3-phosphate. D-Fructose 6-phosphate + D-Glyceraldehyde 3-phosphate <=> D-Erythrose 4-phosphate + D-Xylulose 5-phosphate (R01067, EC 2.2.1.1). Catalysed by transketolase: tkt, VK055_1701, VK055_1702, VK055_1942, VK055_1943, tkt3, tkt2.
9. D-Fructose 6-phosphate <=> alpha-D-Glucose 6-phosphate. alpha-D-Glucose 6-phosphate <=> D-Fructose 6-phosphate (R13199, EC 5.3.1.9). Catalysed by glucose-6-phosphate isomerase: VK055_3061.
10. alpha-D-Glucose 6-phosphate <=> beta-D-Glucose 6-phosphate (R02739, EC 5.1.3.15, 5.3.1.9). Catalysed by glucose-6-phosphate 1-epimerase: VK055_1264; glucose-6-phosphate isomerase: VK055_3061.

## Reaction sequence 2
1. Phenylacetic acid <=> Phenylacetyl-CoA. ATP + Phenylacetic acid + CoA <=> AMP + Diphosphate + Phenylacetyl-CoA (R02539, EC 6.2.1.30). Catalysed by phenylacetate-CoA ligase: paaF (VK055_1031).
2. Phenylacetyl-CoA <=> 2-(1,2-Epoxy-1,2-dihydrophenyl)acetyl-CoA. Phenylacetyl-CoA + Oxygen + NADPH + H+ <=> 2-(1,2-Epoxy-1,2-dihydrophenyl)acetyl-CoA + H2O + NADP+ (R09838, EC 1.14.13.149). Catalysed by ring-1,2-phenylacetyl-CoA epoxidase subunit PaaA: VK055_1041; ring-1,2-phenylacetyl-CoA epoxidase subunit PaaB: VK055_1040; ring-1,2-phenylacetyl-CoA epoxidase subunit PaaC: VK055_1039; ring-1,2-phenylacetyl-CoA epoxidase subunit PaaD: paaJ (VK055_1038); ring-1,2-phenylacetyl-CoA epoxidase subunit PaaE: VK055_1037.
3. 2-(1,2-Epoxy-1,2-dihydrophenyl)acetyl-CoA <=> 2-Oxepin-2(3H)-ylideneacetyl-CoA (R09837, EC 5.3.3.18). Catalysed by 2-(1,2-epoxy-1,2-dihydrophenyl)acetyl-CoA isomerase: paaB (VK055_1035).
4. 2-Oxepin-2(3H)-ylideneacetyl-CoA <=> 3-Oxo-5,6-dehydrosuberyl-CoA semialdehyde. 2-Oxepin-2(3H)-ylideneacetyl-CoA + H2O <=> 3-Oxo-5,6-dehydrosuberyl-CoA semialdehyde (R09836, EC 3.3.2.12). Catalysed by oxepin-CoA hydrolase / 3-oxo-5,6-dehydrosuberyl-CoA semialdehyde dehydrogenase: paaN (VK055_1042).
5. 3-Oxo-5,6-dehydrosuberyl-CoA semialdehyde <=> 3-Oxo-5,6-dehydrosuberyl-CoA. 3-Oxo-5,6-dehydrosuberyl-CoA semialdehyde + NADP+ + H2O <=> 3-Oxo-5,6-dehydrosuberyl-CoA + NADPH + H+ (R09820, EC 1.2.1.91). Catalysed by oxepin-CoA hydrolase / 3-oxo-5,6-dehydrosuberyl-CoA semialdehyde dehydrogenase: paaN.
6. 3-Oxo-5,6-dehydrosuberyl-CoA <=> 5-Carboxy-2-pentenoyl-CoA. 3-Oxo-5,6-dehydrosuberyl-CoA + CoA <=> 5-Carboxy-2-pentenoyl-CoA + Acetyl-CoA (R09839, EC 2.3.1.223). Catalysed by 3-oxo-5,6-didehydrosuberyl-CoA/3-oxoadipyl-CoA thiolase: pcaF2 (VK055_1032); 2-(1,2-epoxy-1,2-dihydrophenyl)acetyl-CoA isomerase: paaB.
7. 5-Carboxy-2-pentenoyl-CoA <=> (3S)-3-Hydroxyadipyl-CoA. 5-Carboxy-2-pentenoyl-CoA + H2O <=> (3S)-3-Hydroxyadipyl-CoA (R06942, EC 4.2.1.17). Catalysed by enoyl-CoA hydratase: VK055_1036; 3-hydroxyacyl-CoA dehydrogenase / enoyl-CoA hydratase / 3-hydroxybutyryl-CoA epimerase: fadJ (VK055_4790); 3-hydroxyacyl-CoA dehydrogenase / enoyl-CoA hydratase / 3-hydroxybutyryl-CoA epimerase / enoyl-CoA isomerase: fadB (VK055_3135).
8. (3S)-3-Hydroxyadipyl-CoA <=> 3-Oxoadipyl-CoA. (3S)-3-Hydroxyadipyl-CoA + NAD+ <=> 3-Oxoadipyl-CoA + NADH + H+ (R06941, EC 1.1.1.157, 1.1.1.35). Catalysed by 3-hydroxybutyryl-CoA dehydrogenase: VK055_0412, paaC (VK055_1034); 3-hydroxyacyl-CoA dehydrogenase / enoyl-CoA hydratase / 3-hydroxybutyryl-CoA epimerase: fadJ; 3-hydroxyacyl-CoA dehydrogenase / enoyl-CoA hydratase / 3-hydroxybutyryl-CoA epimerase / enoyl-CoA isomerase: fadB.
9. 3-Oxoadipyl-CoA <=> Succinyl-CoA. Succinyl-CoA + Acetyl-CoA <=> CoA + 3-Oxoadipyl-CoA (R00829, EC 2.3.1.16, 2.3.1.174). Catalysed by acetyl-CoA acyltransferase: fadA (VK055_3136), fadI (VK055_4789); 3-oxo-5,6-didehydrosuberyl-CoA/3-oxoadipyl-CoA thiolase: pcaF2; 3-oxoadipyl-CoA thiolase: pcaF (VK055_0963).

## Reaction sequence 3
1. Benzoate <=> (1R,6S)-1,6-Dihydroxycyclohexa-2,4-diene-1-carboxylate. Benzoate + NADH + H+ + Oxygen <=> (1R,6S)-1,6-Dihydroxycyclohexa-2,4-diene-1-carboxylate + NAD+ (R05621, EC 1.14.12.10). Catalysed by benzoate/toluate 1,2-dioxygenase subunit alpha: cbdA (VK055_0611); benzoate/toluate 1,2-dioxygenase subunit beta: benB (VK055_0612); benzoate/toluate 1,2-dioxygenase reductase component: benC (VK055_0613).
2. (1R,6S)-1,6-Dihydroxycyclohexa-2,4-diene-1-carboxylate <=> Catechol. (1R,6S)-1,6-Dihydroxycyclohexa-2,4-diene-1-carboxylate + NAD+ <=> Catechol + NADH + CO2 + H+ (R00813, EC 1.3.1.25). Catalysed by dihydroxycyclohexadiene carboxylate dehydrogenase: VK055_0615.
3. New starting compound: Toluate <=> cis-1,2-Dihydroxy-4-methylcyclohexa-3,5-diene-1-carboxylate. Toluate + Oxygen + NADH + H+ <=> cis-1,2-Dihydroxy-4-methylcyclohexa-3,5-diene-1-carboxylate + NAD+ (R05290, EC 1.14.12.-). Catalysed by benzoate/toluate 1,2-dioxygenase subunit alpha: cbdA; benzoate/toluate 1,2-dioxygenase subunit beta: benB; benzoate/toluate 1,2-dioxygenase reductase component: benC.
4. cis-1,2-Dihydroxy-4-methylcyclohexa-3,5-diene-1-carboxylate <=> 4-Methylcatechol. cis-1,2-Dihydroxy-4-methylcyclohexa-3,5-diene-1-carboxylate + NAD+ <=> 4-Methylcatechol + CO2 + NADH + H+ (R05292, EC 1.3.1.67). Catalysed by dihydroxycyclohexadiene carboxylate dehydrogenase: VK055_0615.
5. New starting compound: o-Toluate <=> 1,2-Dihydroxy-6-methylcyclohexa-3,5-dienecarboxylate. o-Toluate + Oxygen + NADH + H+ <=> 1,2-Dihydroxy-6-methylcyclohexa-3,5-dienecarboxylate + NAD+ (R05428, EC 1.14.12.-). Catalysed by benzoate/toluate 1,2-dioxygenase subunit alpha: cbdA; benzoate/toluate 1,2-dioxygenase subunit beta: benB; benzoate/toluate 1,2-dioxygenase reductase component: benC.
6. 1,2-Dihydroxy-6-methylcyclohexa-3,5-dienecarboxylate <=> 2,3-Dihydroxytoluene. 1,2-Dihydroxy-6-methylcyclohexa-3,5-dienecarboxylate + NAD+ <=> 2,3-Dihydroxytoluene + NADH + CO2 + H+ (R05314, EC 1.3.1.68). Catalysed by dihydroxycyclohexadiene carboxylate dehydrogenase: VK055_0615.
7. New starting compound: m-Methylbenzoate <=> 1,6-Dihydroxy-5-methylcyclohexa-2,4-dienecarboxylate. m-Methylbenzoate + NADH + Oxygen + H+ <=> 1,6-Dihydroxy-5-methylcyclohexa-2,4-dienecarboxylate + NAD+ (R05665, EC 1.14.12.-). Catalysed by benzoate/toluate 1,2-dioxygenase subunit alpha: cbdA; benzoate/toluate 1,2-dioxygenase subunit beta: benB; benzoate/toluate 1,2-dioxygenase reductase component: benC.
8. 1,6-Dihydroxy-5-methylcyclohexa-2,4-dienecarboxylate <=> 2,3-Dihydroxytoluene. 1,6-Dihydroxy-5-methylcyclohexa-2,4-dienecarboxylate + NAD+ <=> 2,3-Dihydroxytoluene + CO2 + NADH + H+ (R05309, EC 1.3.1.-). Catalysed by dihydroxycyclohexadiene carboxylate dehydrogenase: VK055_0615.

## Reaction sequence 4 (genes listed for only part of it)
1. trans-Cinnamate <=> cis-3-(3-Carboxyethenyl)-3,5-cyclohexadiene-1,2-diol. trans-Cinnamate + Oxygen + NADH + H+ <=> cis-3-(3-Carboxyethenyl)-3,5-cyclohexadiene-1,2-diol + NAD+ (R06783, EC 1.14.12.19). Catalysed by 3-phenylpropionate/trans-cinnamate dioxygenase ferredoxin reductase component: VK055_4115.
2. cis-3-(3-Carboxyethenyl)-3,5-cyclohexadiene-1,2-diol <=> trans-2,3-Dihydroxycinnamate. Reaction R06785. No gene is listed for this step.
3. From the substrate of step 1: trans-Cinnamate => trans-3-Hydroxycinnamate. Reaction R06781. No gene is listed for this step.
4. trans-3-Hydroxycinnamate <=> trans-2,3-Dihydroxycinnamate. trans-3-Hydroxycinnamate + Oxygen + NADH + H+ <=> trans-2,3-Dihydroxycinnamate + H2O + NAD+ (R06787, EC 1.14.13.127). Catalysed by 3-(3-hydroxy-phenyl)propionate hydroxylase: mhpA (VK055_0339).
5. trans-2,3-Dihydroxycinnamate <=> 2-Hydroxy-6-ketononatrienedioate. trans-2,3-Dihydroxycinnamate + Oxygen <=> 2-Hydroxy-6-ketononatrienedioate (R06788, EC 1.13.11.16). Catalysed by 2,3-dihydroxyphenylpropionate 1,2-dioxygenase: mhpB (VK055_0340).
6. 2-Hydroxy-6-ketononatrienedioate <=> 2-Hydroxy-2,4-pentadienoate. 2-Hydroxy-6-ketononatrienedioate + H2O <=> 2-Hydroxy-2,4-pentadienoate + Fumarate (R06789, EC 3.7.1.14). Catalysed by 2-hydroxy-6-oxonona-2,4-dienedioate hydrolase: mhpC (VK055_0341).
7. 2-Hydroxy-2,4-pentadienoate <=> 4-Hydroxy-2-oxopentanoate. 2-Hydroxy-2,4-pentadienoate + H2O <=> 4-Hydroxy-2-oxopentanoate (R02601, EC 4.2.1.80). Catalysed by 2-keto-4-pentenoate hydratase: mhpD (VK055_0342).
8. 4-Hydroxy-2-oxopentanoate <=> Acetaldehyde. Acetaldehyde + Pyruvate <=> 4-Hydroxy-2-oxopentanoate (R00750, EC 4.1.3.39). Catalysed by 4-hydroxy 2-oxovalerate aldolase: dmpG (VK055_0344).
9. Acetaldehyde <=> Acetyl-CoA. Acetaldehyde + CoA + NAD+ <=> Acetyl-CoA + NADH + H+ (R00228, EC 1.2.1.10). Catalysed by aldehyde dehydrogenase: VK055_4722; acetaldehyde dehydrogenase / alcohol dehydrogenase: adhE (VK055_0254); acetaldehyde dehydrogenase: VK055_0343.

## Reaction sequence 5
1. L-Lysine <=> Cadaverine. L-Lysine <=> Cadaverine + CO2 (R00462, EC 4.1.1.18). Catalysed by lysine decarboxylase: cadA (VK055_2051), VK055_2366.
2. Cadaverine <=> 5-Aminopentanal. Cadaverine + 2-Oxoglutarate <=> 5-Aminopentanal + L-Glutamate (R12214, EC 2.6.1.82). Catalysed by putrescine aminotransferase: ygjG (VK055_3967).
3. 5-Aminopentanal <=> 5-Aminopentanoate. 5-Aminopentanal + NAD+ + H2O <=> 5-Aminopentanoate + NADH + H+ (R12215, EC 1.2.1.19). Catalysed by aminobutyraldehyde dehydrogenase: ydcW (VK055_0557).
4. 5-Aminopentanoate <=> 5-Oxopentanoate. 5-Aminopentanoate + 2-Oxoglutarate <=> 5-Oxopentanoate + L-Glutamate (R02274, EC 2.6.1.48). Catalysed by 4-aminobutyrate aminotransferase / (S)-3-amino-2-methylpropionate transaminase / 5-aminovalerate transaminase: gabT (VK055_2311).
5. 5-Oxopentanoate <=> Glutarate. 5-Oxopentanoate + NAD+ + H2O <=> Glutarate + NADH + H+ (R02401, EC 1.2.1.20). Catalysed by succinate-semialdehyde dehydrogenase / glutarate-semialdehyde dehydrogenase: VK055_1465, VK055_2310, VK055_2667.
6. Glutarate + 2-Oxoglutarate <=> (S)-2-Hydroxyglutarate + Succinate. Glutarate + 2-Oxoglutarate + Oxygen <=> (S)-2-Hydroxyglutarate + Succinate + CO2 (R12216, EC 1.14.11.64). Catalysed by glutarate dioxygenase: VK055_2308.
7. (S)-2-Hydroxyglutarate <=> 2-Oxoglutarate. (S)-2-Hydroxyglutarate + Quinone <=> 2-Oxoglutarate + Hydroquinone (R12217, EC 1.1.5.13). Catalysed by (S)-2-hydroxyglutarate dehydrogenase: VK055_2309.

## Reaction sequence 6
1. 3,4-Dihydroxyphenylacetate <=> 2-Hydroxy-5-carboxymethylmuconate semialdehyde. 3,4-Dihydroxyphenylacetate + Oxygen <=> 2-Hydroxy-5-carboxymethylmuconate semialdehyde (R03303, EC 1.13.11.15). Catalysed by 3,4-dihydroxyphenylacetate 2,3-dioxygenase: hpaD (VK055_2653).
2. 2-Hydroxy-5-carboxymethylmuconate semialdehyde <=> 5-Carboxymethyl-2-hydroxymuconate. 2-Hydroxy-5-carboxymethylmuconate semialdehyde + NAD+ + H2O <=> 5-Carboxymethyl-2-hydroxymuconate + NADH + H+ (R04418, EC 1.2.1.60). Catalysed by 5-carboxymethyl-2-hydroxymuconic-semialdehyde dehydrogenase: hpaE (VK055_2652).
3. 5-Carboxymethyl-2-hydroxymuconate <=> 5-Carboxy-2-oxohept-3-enedioate (R04379, EC 5.3.3.10). Catalysed by 5-carboxymethyl-2-hydroxymuconate isomerase: hpcD (VK055_2654).
4. 5-Carboxy-2-oxohept-3-enedioate <=> 2-Hydroxyhepta-2,4-dienedioate. 5-Carboxy-2-oxohept-3-enedioate <=> 2-Hydroxyhepta-2,4-dienedioate + CO2 (R04380, EC 4.1.1.68). Catalysed by 5-oxopent-3-ene-1,2,5-tricarboxylate decarboxylase / 2-hydroxyhepta-2,4-diene-1,7-dioate isomerase: hpaG (VK055_2650), VK055_2651.
5. 2-Hydroxyhepta-2,4-dienedioate <=> 2-Oxohept-3-enedioate. 2-Oxohept-3-enedioate <=> 2-Hydroxyhepta-2,4-dienedioate (R04134, EC 5.3.3.-). Catalysed by 5-oxopent-3-ene-1,2,5-tricarboxylate decarboxylase / 2-hydroxyhepta-2,4-diene-1,7-dioate isomerase: hpaG, VK055_2651.

## Reaction sequence 7
1. Ascorbate <=> L-Ascorbate 6-phosphate. Protein N(pi)-phospho-L-histidine + Ascorbate <=> Protein histidine + L-Ascorbate 6-phosphate (R07671, EC 2.7.1.194). Catalysed by ascorbate PTS system EIIA or EIIAB component: VK055_0747, VK055_2202, ulaC (VK055_2875); ascorbate PTS system EIIB component: VK055_0748, VK055_2203, sgaB (VK055_2876); ascorbate PTS system EIIC component: VK055_0749, VK055_2204, ulaA (VK055_2877).
2. L-Ascorbate 6-phosphate <=> 3-Dehydro-L-gulonate 6-phosphate. L-Ascorbate 6-phosphate + H2O <=> 3-Dehydro-L-gulonate 6-phosphate (R07677, EC 3.1.1.-). Catalysed by L-ascorbate 6-phosphate lactonase: ulaG (VK055_2878).
3. 3-Dehydro-L-gulonate 6-phosphate <=> L-Xylulose 5-phosphate. 3-Dehydro-L-gulonate 6-phosphate + H+ <=> L-Xylulose 5-phosphate + CO2 (R07125, EC 4.1.1.85). Catalysed by 3-dehydro-L-gulonate-6-phosphate decarboxylase: sgaH (VK055_2874).
4. L-Xylulose 5-phosphate <=> L-Ribulose 5-phosphate. L-Ribulose 5-phosphate <=> L-Xylulose 5-phosphate (R03244, EC 5.1.3.22). Catalysed by L-ribulose-5-phosphate 3-epimerase: VK055_2873.
5. L-Ribulose 5-phosphate <=> D-Xylulose 5-phosphate (R05850, EC 5.1.3.4). Catalysed by L-ribulose-5-phosphate 4-epimerase: araD (VK055_2514), ulaF (VK055_2872).

## Reaction sequence 8
1. D-Galacturonate <=> D-Tagaturonate (R01983, EC 5.3.1.12). Catalysed by glucuronate isomerase: uxaC (VK055_3948).
2. D-Tagaturonate <=> D-Altronate. D-Altronate + NAD+ <=> D-Tagaturonate + NADH + H+ (R02555, EC 1.1.1.58). Catalysed by tagaturonate reductase: uxaB (VK055_0850), uxaB2 (VK055_2633).
3. D-Altronate <=> 2-Dehydro-3-deoxy-D-gluconate. D-Altronate <=> 2-Dehydro-3-deoxy-D-gluconate + H2O (R01540, EC 4.2.1.7). Catalysed by altronate hydrolase: VK055_3949.
4. 2-Dehydro-3-deoxy-D-gluconate <=> 2-Dehydro-3-deoxy-6-phospho-D-gluconate. ATP + 2-Dehydro-3-deoxy-D-gluconate <=> ADP + 2-Dehydro-3-deoxy-6-phospho-D-gluconate (R01541, EC 2.7.1.45). Catalysed by 2-dehydro-3-deoxygluconokinase: VK055_3556, kdgK (VK055_3593).
5. 2-Dehydro-3-deoxy-6-phospho-D-gluconate <=> Pyruvate + D-Glyceraldehyde 3-phosphate. 2-Dehydro-3-deoxy-6-phospho-D-gluconate <=> D-Glyceraldehyde 3-phosphate + Pyruvate (R05605, EC 4.1.2.14). Catalysed by 2-dehydro-3-deoxyphosphogluconate aldolase / (4S)-4-hydroxy-2-oxoglutarate aldolase: eda (VK055_0083).

## Reaction sequence 9
1. Sulfate <=> Adenylyl sulfate. ATP + Sulfate <=> Diphosphate + Adenylyl sulfate (R00529, EC 2.7.7.4). Catalysed by sulfate adenylyltransferase subunit 1: cysN (VK055_4403); sulfate adenylyltransferase subunit 2: cysD (VK055_4402).
2. Adenylyl sulfate <=> 3'-Phosphoadenylyl sulfate. ATP + Adenylyl sulfate <=> ADP + 3'-Phosphoadenylyl sulfate (R00509, EC 2.7.1.25). Catalysed by adenylylsulfate kinase: cysC (VK055_4404).
3. 3'-Phosphoadenylyl sulfate <=> Sulfite. Thioredoxin + 3'-Phosphoadenylyl sulfate <=> Thioredoxin disulfide + Sulfite + Adenosine 3',5'-bisphosphate (R02021, EC 1.8.4.8). Catalysed by phosphoadenosine phosphosulfate reductase: cysH (VK055_4399).
4. Sulfite <=> Hydrogen sulfide. Hydrogen sulfide + 3 NADP+ + 3 H2O <=> Sulfite + 3 NADPH + 3 H+ (R00858, EC 1.8.1.2). Catalysed by sulfite reductase (NADPH) flavoprotein alpha-component: VK055_4397; sulfite reductase (NADPH) hemoprotein beta-component: cysI (VK055_4398).

## Reaction sequence 10
1. Catechol <=> cis,cis-Muconate. Catechol + Oxygen <=> cis,cis-Muconate (R00817, EC 1.13.11.1). Catalysed by catechol 1,2-dioxygenase: catA (VK055_0610).
2. cis,cis-Muconate <=> (S)-5-Oxo-2,5-dihydrofuran-2-acetate (R06989, EC 5.5.1.1). Catalysed by muconate cycloisomerase: catB (VK055_0608).
3. (S)-5-Oxo-2,5-dihydrofuran-2-acetate <=> 2-Oxo-2,3-dihydrofuran-5-acetate (R06990, EC 5.3.3.4). Catalysed by muconolactone D-isomerase: catC (VK055_0609).
4. 2-Oxo-2,3-dihydrofuran-5-acetate <=> 3-Oxoadipate. 2-Oxo-2,3-dihydrofuran-5-acetate + H2O <=> 3-Oxoadipate (R02991, EC 3.1.1.24). Catalysed by 3-oxoadipate enol-lactonase: pcaD (VK055_0961).

## Reaction sequence 11
1. Nitrate <=> Nitrite. Nitrite + Acceptor + H2O <=> Nitrate + Reduced acceptor (R00798, EC 1.7.99.-). Catalysed by nitrate reductase / nitrite oxidoreductase, alpha subunit: VK055_0238, VK055_0603; nitrate reductase / nitrite oxidoreductase, beta subunit: narH (VK055_0239), narH2 (VK055_0602); assimilatory nitrate reductase catalytic subunit: VK055_0232; nitrate reductase gamma subunit: narI (VK055_0242), narI2 (VK055_0600).
2. Nitrite <=> Ammonia. Ammonia + 3 NAD+ + 2 H2O <=> Nitrite + 3 NADH + 3 H+ (R00787, EC 1.7.1.15, 1.7.1.4). Catalysed by nitrite reductase [NAD(P)H]: nirD (VK055_0231); nitrite reductase (NADH) large subunit: nirB (VK055_3718); nitrite reductase (NADH) small subunit: nirD2 (VK055_3717). Alternatively: Ammonia + 3 NADP+ + 2 H2O <=> Nitrite + 3 NADPH + 3 H+ (R00789, EC 1.7.1.4). Catalysed by nitrite reductase [NAD(P)H]: nirD.

## Reaction sequence 12
1. Acetyl-CoA <=> Acetyl phosphate. Acetyl-CoA + Orthophosphate <=> CoA + Acetyl phosphate (R00230, EC 2.3.1.8). Catalysed by phosphate acetyltransferase: pta2 (VK055_4827).
2. Acetyl phosphate <=> Acetate. ATP + Acetate <=> ADP + Acetyl phosphate (R00315, EC 2.7.2.1). Catalysed by acetate kinase: ackA3 (VK055_4828).

## Reaction sequence 13
1. Phosphoenolpyruvate + CO2 <=> Oxaloacetate. Orthophosphate + Oxaloacetate <=> H2O + Phosphoenolpyruvate + CO2 (R00345, EC 4.1.1.31). Catalysed by phosphoenolpyruvate carboxylase: ppc (VK055_3231).
2. Oxaloacetate <=> (S)-Malate. (S)-Malate + NAD+ <=> Oxaloacetate + NADH + H+ (R00342, EC 1.1.1.37). Catalysed by malate dehydrogenase: mdh (VK055_3833).

## Reaction sequence 14 (genes listed for only part of it)
1. Acetyl-CoA <=> Pyruvate. 2 Reduced ferredoxin + Acetyl-CoA + CO2 + 2 H+ <=> 2 Oxidized ferredoxin + Pyruvate + CoA (R01196, EC 1.2.7.1). Catalysed by pyruvate-ferredoxin/flavodoxin oxidoreductase: nifJ (VK055_1056). Alternatively: Pyruvate + CoA + Oxidized flavodoxin <=> Acetyl-CoA + CO2 + Reduced flavodoxin (R10866, EC 1.2.8.1). Catalysed by pyruvate-ferredoxin/flavodoxin oxidoreductase: nifJ.
2. Pyruvate <=> Phosphoenolpyruvate. ATP + Pyruvate + H2O <=> AMP + Phosphoenolpyruvate + Orthophosphate (R00199, EC 2.7.9.2). Catalysed by pyruvate, water dikinase: ppsA (VK055_0297).
3. Phosphoenolpyruvate <=> Oxaloacetate. Reaction R00345 (ppc), as in step 1 of reaction sequence 13.
4. Oxaloacetate <=> (S)-Malate. Reaction R00342 (mdh), as in step 2 of reaction sequence 13.
5. (S)-Malate <=> Fumarate. (S)-Malate <=> Fumarate + H2O (R01082, EC 4.2.1.2). Catalysed by fumarate hydratase D: VK055_0329; fumarate hydratase, class I: fumA2 (VK055_0957), fumA (VK055_0990); fumarate hydratase, class II: fumC (VK055_0988).
6. Fumarate <=> Succinate. Quinone + Succinate <=> Hydroquinone + Fumarate (R02164, EC 1.3.5.1). Catalysed by succinate dehydrogenase flavoprotein subunit: sdhA (VK055_1798); succinate dehydrogenase iron-sulfur subunit: sdhB (VK055_1797); succinate dehydrogenase cytochrome b subunit: sdhC (VK055_1800); succinate dehydrogenase membrane anchor subunit: sdhD (VK055_1799); succinate dehydrogenase flavoprotein subunit: frdA (VK055_2912); succinate dehydrogenase iron-sulfur subunit: frdB (VK055_2913); succinate dehydrogenase subunit C: frdC (VK055_2914); succinate dehydrogenase subunit D: frdD (VK055_2915). Alternatively: Succinate + NAD+ <=> Fumarate + NADH + H+ (R00402, EC 1.3.1.6). Catalysed by fumarate reductase (NADH): VK055_0954.
7. Succinate <=> Succinyl-CoA. ATP + Succinate + CoA <=> ADP + Orthophosphate + Succinyl-CoA (R00405, EC 6.2.1.5). Catalysed by succinyl-CoA synthetase alpha subunit: sucD (VK055_1793); succinyl-CoA synthetase beta subunit: sucC (VK055_1794).
8. Succinyl-CoA <=> 2-Oxoglutarate. Reaction R01197. No gene is listed for this step.
9. 2-Oxoglutarate <=> Isocitrate. Isocitrate + NADP+ <=> 2-Oxoglutarate + CO2 + NADPH + H+ (R00267, EC 1.1.1.42). Catalysed by isocitrate dehydrogenase: icd (VK055_1318).
10. Isocitrate <=> cis-Aconitate. Isocitrate <=> cis-Aconitate + H2O (R01900, EC 4.2.1.3). Catalysed by aconitate hydratase: acnA (VK055_1179); aconitate hydratase 2 / 2-methylisocitrate dehydratase: acnB (VK055_2445).
11. cis-Aconitate <=> Citrate. Citrate <=> cis-Aconitate + H2O (R01325, EC 4.2.1.3). Catalysed by aconitate hydratase: acnA; aconitate hydratase 2 / 2-methylisocitrate dehydratase: acnB.
12. Citrate <=> (3S)-Citryl-CoA. Reaction R01322. No gene is listed for this step.
13. (3S)-Citryl-CoA <=> Oxaloacetate + Acetyl-CoA. Reaction R00354. No gene is listed for this step.

## Reaction sequence 15 (genes listed for only part of it)
1. CO2 + D-Ribulose 1,5-bisphosphate <=> 3-Phospho-D-glycerate. Reaction R00024. No gene is listed for this step.
2. 3-Phospho-D-glycerate <=> 3-Phospho-D-glyceroyl phosphate. ATP + 3-Phospho-D-glycerate <=> ADP + 3-Phospho-D-glyceroyl phosphate (R01512, EC 2.7.2.3). Catalysed by phosphoglycerate kinase: VK055_4127.
3. 3-Phospho-D-glyceroyl phosphate <=> D-Glyceraldehyde 3-phosphate. D-Glyceraldehyde 3-phosphate + Orthophosphate + NAD+ <=> 3-Phospho-D-glyceroyl phosphate + NADH + H+ (R01061, EC 1.2.1.12). Catalysed by glyceraldehyde 3-phosphate dehydrogenase (phosphorylating): gap (VK055_1006), gap2 (VK055_1263).
4. D-Glyceraldehyde 3-phosphate <=> Glycerone phosphate (R01015, EC 5.3.1.1). Catalysed by triosephosphate isomerase (TIM): tpiA2 (VK055_3463).
5. D-Glyceraldehyde 3-phosphate + Glycerone phosphate <=> D-Fructose 1,6-bisphosphate. D-Fructose 1,6-bisphosphate <=> Glycerone phosphate + D-Glyceraldehyde 3-phosphate (R01068, EC 4.1.2.13). Catalysed by fructose-bisphosphate aldolase, class II: fba (VK055_2206), fbaA (VK055_4128); fructose-bisphosphate aldolase, class I: VK055_4977.
6. D-Fructose 1,6-bisphosphate <=> D-Fructose 6-phosphate. D-Fructose 1,6-bisphosphate + H2O <=> D-Fructose 6-phosphate + Orthophosphate (R00762, EC 3.1.3.11). Catalysed by fructose-1,6-bisphosphatase II: glpX (VK055_3467); fructose-1,6-bisphosphatase I: VK055_2839.
7. D-Fructose 6-phosphate + D-Glyceraldehyde 3-phosphate <=> D-Erythrose 4-phosphate + D-Xylulose 5-phosphate. Reaction R01067 (tkt, VK055_1701, VK055_1702, VK055_1942, VK055_1943, tkt3, tkt2), as in step 8 of reaction sequence 1.
8. D-Erythrose 4-phosphate + Glycerone phosphate <=> Sedoheptulose 1,7-bisphosphate. Sedoheptulose 1,7-bisphosphate <=> Glycerone phosphate + D-Erythrose 4-phosphate (R01829, EC 4.1.2.13). Catalysed by fructose-bisphosphate aldolase, class II: fba, fbaA; fructose-bisphosphate aldolase, class I: VK055_4977.
9. From the product of step 7: D-Erythrose 4-phosphate + D-Fructose 6-phosphate <=> Sedoheptulose 7-phosphate + D-Glyceraldehyde 3-phosphate. Reaction R08575 (tal, tal3, tal2), as in step 7 of reaction sequence 1.
10. From the product of step 8: Sedoheptulose 1,7-bisphosphate <=> Sedoheptulose 7-phosphate. Reaction R01845. No gene is listed for this step.
11. Sedoheptulose 7-phosphate + D-Glyceraldehyde 3-phosphate <=> D-Ribose 5-phosphate + D-Xylulose 5-phosphate. Reaction R01641 (tkt, VK055_1701, VK055_1702, VK055_1942, VK055_1943, tkt3, tkt2), as in step 6 of reaction sequence 1.
12. D-Ribose 5-phosphate <=> D-Ribulose 5-phosphate. Reaction R01056 (rpiA, rpiB), as in step 5 of reaction sequence 1.
13. From the product of step 11: D-Xylulose 5-phosphate <=> D-Ribulose 5-phosphate. Reaction R01529 (rpe), as in step 4 of reaction sequence 1.
14. D-Ribulose 5-phosphate <=> D-Ribulose 1,5-bisphosphate. ATP + D-Ribulose 5-phosphate <=> ADP + D-Ribulose 1,5-bisphosphate (R01523, EC 2.7.1.19). Catalysed by phosphoribulokinase: VK055_3733.

## Reaction sequence 16 (genes listed for only part of it)
1. L-Lysine <=> 5-Aminopentanamide. Reaction R00449. No gene is listed for this step.
2. 5-Aminopentanamide <=> 5-Aminopentanoate. Reaction R02273. No gene is listed for this step.
3. 5-Aminopentanoate <=> 5-Oxopentanoate. Reaction R02274 (gabT), as in step 4 of reaction sequence 5.
4. 5-Oxopentanoate <=> Glutarate. Reaction R02401 (VK055_1465, VK055_2310, VK055_2667), as in step 5 of reaction sequence 5.
5. Glutarate + 2-Oxoglutarate <=> (S)-2-Hydroxyglutarate + Succinate. Reaction R12216 (VK055_2308), as in step 6 of reaction sequence 5.
6. (S)-2-Hydroxyglutarate <=> 2-Oxoglutarate. Reaction R12217 (VK055_2309), as in step 7 of reaction sequence 5.
7. From the product of step 4: Glutarate <=> Glutaryl-CoA. Reaction R13035. No gene is listed for this step.
8. Glutaryl-CoA <=> Crotonoyl-CoA. Reaction R02488. No gene is listed for this step.
9. Crotonoyl-CoA <=> (S)-3-Hydroxybutanoyl-CoA. (S)-3-Hydroxybutanoyl-CoA <=> Crotonoyl-CoA + H2O (R03026, EC 4.2.1.17). Catalysed by enoyl-CoA hydratase: VK055_1036; 3-hydroxyacyl-CoA dehydrogenase / enoyl-CoA hydratase / 3-hydroxybutyryl-CoA epimerase: fadJ; 3-hydroxyacyl-CoA dehydrogenase / enoyl-CoA hydratase / 3-hydroxybutyryl-CoA epimerase / enoyl-CoA isomerase: fadB.
10. (S)-3-Hydroxybutanoyl-CoA <=> Acetoacetyl-CoA. (S)-3-Hydroxybutanoyl-CoA + NAD+ <=> Acetoacetyl-CoA + NADH + H+ (R01975, EC 1.1.1.35). Catalysed by 3-hydroxyacyl-CoA dehydrogenase / enoyl-CoA hydratase / 3-hydroxybutyryl-CoA epimerase: fadJ; 3-hydroxyacyl-CoA dehydrogenase / enoyl-CoA hydratase / 3-hydroxybutyryl-CoA epimerase / enoyl-CoA isomerase: fadB.
11. Acetoacetyl-CoA <=> Acetyl-CoA. 2 Acetyl-CoA <=> CoA + Acetoacetyl-CoA (R00238, EC 2.3.1.16, 2.3.1.9). Catalysed by acetyl-CoA C-acetyltransferase: VK055_0413, VK055_0789, VK055_4254, thlA (VK055_4877); acetyl-CoA acyltransferase: fadA, fadI.

## Reaction sequence 17 (genes listed for only part of it)
1. Glycine <=> L-Serine. 5,10-Methylenetetrahydrofolate + Glycine + H2O <=> Tetrahydrofolate + L-Serine (R00945, EC 2.1.2.1). Catalysed by glycine hydroxymethyltransferase: glyA (VK055_4625).
2. L-Serine <=> Hydroxypyruvate. Reaction R00588. No gene is listed for this step.
3. Hydroxypyruvate <=> D-Glycerate. D-Glycerate + NAD+ <=> Hydroxypyruvate + NADH + H+ (R01388, EC 1.1.1.81). Catalysed by glyoxylate/hydroxypyruvate/2-ketogluconate reductase: ghrB (VK055_3554); glyoxylate/hydroxypyruvate reductase: VK055_1411, VK055_4542.
4. D-Glycerate <=> 2-Phospho-D-glycerate. D-Glycerate + ATP <=> 2-Phospho-D-glycerate + ADP (R08572, EC 2.7.1.165). Catalysed by glycerate 2-kinase: VK055_0793, VK055_3930, VK055_4385; glycerate 2-kinase: VK055_1198.
5. 2-Phospho-D-glycerate <=> Phosphoenolpyruvate. 2-Phospho-D-glycerate <=> Phosphoenolpyruvate + H2O (R00658, EC 4.2.1.11). Catalysed by enolase 1/2/3: eno (VK055_4391).
6. Phosphoenolpyruvate <=> Oxaloacetate. Reaction R00345 (ppc), as in step 1 of reaction sequence 13.
7. Oxaloacetate <=> (S)-Malate. Reaction R00342 (mdh), as in step 2 of reaction sequence 13.
8. (S)-Malate <=> L-Malyl-CoA. Reaction R01256. No gene is listed for this step.
9. L-Malyl-CoA <=> Glyoxylate. Reaction R00473. No gene is listed for this step.
10. Glyoxylate <=> Glycine. Reaction R00588. No gene is listed for this step.

## Reaction sequence 18 (genes listed for only part of it)
1. p-Xylene <=> 4-Methylbenzyl alcohol. Reaction R05288. No gene is listed for this step.

This pathway is Microbial metabolism in diverse environments - Klebsiella pneumoniae subsp. pneumoniae ATCC 43816 KPPR1.
KEGG pathway kpt01120
Class: Pathway map
